Oxidative Phosphorylation in Owenweeksia hongkongensis DSM 17368
Subsystem of KBase model GCF_000236705.1, a genome-scale metabolic model of Owenweeksia hongkongensis DSM 17368. It holds 5 reactions and 7 genes.
The model file names no subsystems; reactions are grouped by the subsystem or pathway that their identifiers have in BiGG, VMH, KEGG or MetaCyc, so a group may be only a fragment of its pathway.

- FADH2 + Ubiquinone-8 => FAD + H+ + Ubiquinol-8 in the cytosol. succinate dehyrdogenase, encoded by OWEHO_RS13145 and OWEHO_RS13135.
- NADH + H+ + 2-Demethylmenaquinone 8 => NAD + 2-Demethylmenaquinol 8 in the cytosol. quinone reductase (EC 1.6.5.2, 1.6.5.3), encoded by OWEHO_RS03740.
- NADH [cytosol] + NADP [cytosol] + 2 H+ [extracellular space] <=> NAD [cytosol] + NADPH [cytosol] + 2 H+ [cytosol]. NAD(P) transhydrogenase (EC 1.6.1.1), encoded by OWEHO_RS16955 and OWEHO_RS16960 and OWEHO_RS16965.
- NADH + H+ + Menaquinone 8 => NAD + Menaquinol 8 in the cytosol. NADH dehydrogenase (menaquinone-8 & 0 protons) (EC 1.6.5.3), encoded by OWEHO_RS03740.
- 0.5 O2 [cytosol] + 2 H+ [cytosol] + Menaquinol 8 [cytosol] => H2O [cytosol] + 2 H+ [extracellular space] + Menaquinone 8 [cytosol]. cytochrome oxidase bd (menaquinol-8: 2 protons), encoded by OWEHO_RS13130.